Pathway: Biosynthesis of secondary metabolites - Campylobacter jejuni RM1221 (part 2 of 2)
KEGG pathway cjr01110
Organism: Campylobacter jejuni RM1221 (Prokaryotes > Bacteria > Campylobacterota > Campylobacter)
Genes are placed on KEGG's reference pathway by orthology. The organism may not use every step.

Further reactions:
Phenylpyruvate <=> L-Phenylalanine. L-Phenylalanine + 2-Oxoglutarate <=> Phenylpyruvate + L-Glutamate (R00694, EC 2.6.1.1, 2.6.1.9). Catalysed by aspartate aminotransferase: aspC (CJE0853); histidinol-phosphate aminotransferase: hisC.
L-Arogenate <=> L-Phenylalanine. L-Arogenate <=> L-Phenylalanine + H2O + CO2 (R00691, EC 4.2.1.51). Catalysed by chorismate mutase / prephenate dehydratase: pheA.
trans,trans-Farnesyl diphosphate <=> di-trans,poly-cis-Undecaprenyl diphosphate. trans,trans-Farnesyl diphosphate + 8 Isopentenyl diphosphate <=> di-trans,poly-cis-Undecaprenyl diphosphate + 8 Diphosphate (R06447, EC 2.5.1.31). Catalysed by undecaprenyl diphosphate synthase: uppS (CJE0911).
trans,trans-Farnesyl diphosphate <=> all-trans-Octaprenyl diphosphate. trans,trans-Farnesyl diphosphate + 5 Isopentenyl diphosphate <=> all-trans-Octaprenyl diphosphate + 5 Diphosphate (R09248, EC 2.5.1.90). Catalysed by octaprenyl-diphosphate synthase: CJE0645.
Acyl-carrier protein + Malonyl-CoA <=> Malonyl-[acyl-carrier protein]. Malonyl-CoA + Acyl-carrier protein <=> CoA + Malonyl-[acyl-carrier protein] (R01626, EC 2.3.1.39). Catalysed by [acyl-carrier-protein] S-malonyltransferase: fabD (CJE0111).
Acetyl-CoA <=> Malonyl-CoA. ATP + Acetyl-CoA + HCO3- <=> ADP + Orthophosphate + Malonyl-CoA (R00742, EC 6.4.1.2). Catalysed by acetyl-CoA carboxylase, biotin carboxylase subunit: accC-2 (CJE1482); acetyl-CoA carboxylase carboxyl transferase subunit alpha: accA (CJE0495); acetyl-CoA carboxylase carboxyl transferase subunit beta: accD (CJE0122); acetyl-CoA carboxylase biotin carboxyl carrier protein: accB (CJE1483).
Acetate <=> Acetyl-CoA. ATP + Acetate + CoA <=> AMP + Diphosphate + Acetyl-CoA (R00235, EC 6.2.1.1). Catalysed by acetyl-CoA synthetase: acs (CJE1708).
Malonyl-CoA <=> Dodecanoyl-[acyl-carrier protein]. Malonyl-CoA + Acetyl-CoA <=> Dodecanoyl-[acyl-carrier protein] (R11671). Catalysed by 3-oxoacyl-[acyl-carrier protein] reductase: fabG (CJE0485); enoyl-[acyl-carrier protein] reductase I: fabI (CJE1587); [acyl-carrier-protein] S-malonyltransferase: fabD.
L-Aspartate <=> Oxaloacetate. L-Aspartate + 2-Oxoglutarate <=> Oxaloacetate + L-Glutamate (R00355, EC 2.6.1.1). Catalysed by aspartate aminotransferase: aspC.
Oxaloacetate <=> Phosphoenolpyruvate. ATP + Oxaloacetate <=> ADP + Phosphoenolpyruvate + CO2 (R00341, EC 4.1.1.49). Catalysed by phosphoenolpyruvate carboxykinase (ATP): pckA (CJE1010).
Pyruvate <=> Phosphoenolpyruvate. ATP + Pyruvate <=> ADP + Phosphoenolpyruvate (R00200, EC 2.7.1.40). Catalysed by pyruvate kinase: pyk (CJE0441).
Pyruvate <=> Acetyl-CoA. 2 Reduced ferredoxin + Acetyl-CoA + CO2 + 2 H+ <=> 2 Oxidized ferredoxin + Pyruvate + CoA (R01196, EC 1.2.7.1, 1.2.7.11). Catalysed by 2-oxoglutarate/2-oxoacid ferredoxin oxidoreductase subunit alpha: oorA (CJE0640); 2-oxoglutarate/2-oxoacid ferredoxin oxidoreductase subunit beta: oorB (CJE0641); pyruvate-ferredoxin/flavodoxin oxidoreductase: CJE1649.
4-Coumarate <=> 4-Hydroxystyrene. 4-Coumarate <=> 4-Hydroxystyrene + CO2 (R02952, EC 4.1.1.102). Catalysed by flavin prenyltransferase: CJE0859.
L-Tyrosine <=> 3-(4-Hydroxyphenyl)pyruvate. L-Tyrosine + 2-Oxoglutarate <=> 3-(4-Hydroxyphenyl)pyruvate + L-Glutamate (R00734, EC 2.6.1.1, 2.6.1.9). Catalysed by aspartate aminotransferase: aspC; histidinol-phosphate aminotransferase: hisC.
Dimethylallyl diphosphate <=> tRNA containing 6-isopentenyladenosine. Dimethylallyl diphosphate + tRNA adenine <=> Diphosphate + tRNA containing 6-isopentenyladenosine (R01122, EC 2.5.1.75). Catalysed by tRNA dimethylallyltransferase: miaA (CJE0161).
Dimethylallyl diphosphate <=> 1-Hydroxy-2-methyl-2-butenyl 4-diphosphate. Dimethylallyl diphosphate + 2 Oxidized ferredoxin + H2O <=> 1-Hydroxy-2-methyl-2-butenyl 4-diphosphate + 2 Reduced ferredoxin + 2 H+ (R08210, EC 1.17.7.4). Catalysed by 4-hydroxy-3-methylbut-2-en-1-yl diphosphate reductase: ispH.
Chorismate <=> 3-[(1-Carboxyvinyl)oxy]benzoate. Chorismate <=> 3-[(1-Carboxyvinyl)oxy]benzoate + H2O (R10666, EC 4.2.1.151). Catalysed by chorismate dehydratase: CJE1477.
3-[(1-Carboxyvinyl)oxy]benzoate <=> 6-Amino-6-deoxyfutalosine. S-Adenosyl-L-methionine + 3-[(1-Carboxyvinyl)oxy]benzoate + H2O <=> 6-Amino-6-deoxyfutalosine + L-Methionine + HCO3- (R10667, EC 2.5.1.120). Catalysed by aminodeoxyfutalosine synthase: CJE1560.
6-Amino-6-deoxyfutalosine <=> Dehypoxanthine futalosine. 6-Amino-6-deoxyfutalosine + H2O <=> Dehypoxanthine futalosine + Adenine (R10668, EC 3.2.2.30). Catalysed by adenosylhomocysteine/aminodeoxyfutalosine nucleosidase: mtnA (CJE0112).
Dehypoxanthine futalosine <=> Cyclic dehypoxanthine futalosine. Dehypoxanthine futalosine + S-Adenosyl-L-methionine <=> Cyclic dehypoxanthine futalosine + 5'-Deoxyadenosine + L-Methionine (R08588, EC 1.21.98.1). Catalysed by cyclic dehypoxanthinyl futalosine synthase: CJE0512.
Cyclic dehypoxanthine futalosine <=> 1,4-Dihydroxy-6-naphthoate. Cyclic dehypoxanthine futalosine <=> 1,4-Dihydroxy-6-naphthoate + Glycerone (R08589, EC 4.1.99.29). Catalysed by 5,8-dihydroxy-2-naphthoate synthase: CJE1846.
6-Amino-6-deoxyfutalosine <=> Futalosine. 6-Amino-6-deoxyfutalosine + H2O <=> Futalosine + Ammonia (R10695, EC 3.5.4.40). Catalysed by aminodeoxyfutalosine deaminase: CJE0064.
2-Oxoglutarate <=> Succinyl-CoA. 2 Reduced ferredoxin + Succinyl-CoA + CO2 + 2 H+ <=> 2 Oxidized ferredoxin + 2-Oxoglutarate + CoA (R01197, EC 1.2.7.11, 1.2.7.3). Catalysed by 2-oxoglutarate/2-oxoacid ferredoxin oxidoreductase subunit alpha: oorA; 2-oxoglutarate/2-oxoacid ferredoxin oxidoreductase subunit beta: oorB; 2-oxoglutarate ferredoxin oxidoreductase subunit delta: oorD (CJE0639); 2-oxoglutarate ferredoxin oxidoreductase subunit gamma: oorC (CJE0642).
L-Glutamate <=> 2-Oxoglutarate. 2 L-Glutamate + NADP+ <=> L-Glutamine + 2-Oxoglutarate + NADPH + H+ (R00114, EC 1.4.1.13). Catalysed by glutamate synthase (NADPH) large chain: gltB (CJE0007); glutamate synthase (NADPH) small chain: gltD (CJE0008).
L-Glutamate <=> L-Glutamyl 5-phosphate. ATP + L-Glutamate <=> ADP + L-Glutamyl 5-phosphate (R00239, EC 2.7.2.11). Catalysed by glutamate 5-kinase: proB (CJE0092).
L-Glutamate <=> N-Acetyl-L-glutamate. Acetyl-CoA + L-Glutamate <=> CoA + N-Acetyl-L-glutamate (R00259, EC 2.3.1.1). Catalysed by N-acetylglutamate synthase: CJE0276.
N-Acetyl-L-glutamate <=> N-Acetyl-L-glutamate 5-phosphate. ATP + N-Acetyl-L-glutamate <=> ADP + N-Acetyl-L-glutamate 5-phosphate (R02649, EC 2.7.2.8). Catalysed by acetylglutamate kinase: argB (CJE0277).
Uroporphyrinogen I <=> Coproporphyrinogen I. Uroporphyrinogen I <=> Coproporphyrinogen I + 4 CO2 (R04972, EC 4.1.1.37). Catalysed by uroporphyrinogen decarboxylase: hemE.
Heme <=> Biliverdin-IX-delta. Heme + 3 Reduced acceptor + 3 Oxygen <=> Biliverdin-IX-delta + CO + Fe2+ + 3 Acceptor + 3 H2O (R11816, EC 1.14.99.58). Catalysed by heme oxygenase (biliverdin-IX-beta and delta-forming): CJE1785.
3-Phospho-D-glycerate <=> 3-Phospho-D-glyceroyl phosphate. ATP + 3-Phospho-D-glycerate <=> ADP + 3-Phospho-D-glyceroyl phosphate (R01512, EC 2.7.2.3). Catalysed by phosphoglycerate kinase: pgk (CJE1589).
3-Phospho-D-glycerate <=> 3-Phosphonooxypyruvate. 3-Phospho-D-glycerate + NAD+ <=> 3-Phosphonooxypyruvate + NADH + H+ (R01513, EC 1.1.1.95). Catalysed by D-3-phosphoglycerate dehydrogenase / 2-oxoglutarate reductase: serA (CJE0970).
L-Serine <=> Pyruvate. L-Serine <=> Pyruvate + Ammonia (R00220, EC 4.3.1.17, 4.3.1.19). Catalysed by L-serine dehydratase: sdaA (CJE1796); threonine dehydratase: ilvA (CJE0915).
L-Serine <=> O-Phospho-L-serine. O-Phospho-L-serine + H2O <=> L-Serine + Orthophosphate (R00582, EC 3.1.3.3). Catalysed by phosphoserine phosphatase: serB (CJE0330).
O-Phospho-L-serine <=> 3-Phosphonooxypyruvate. O-Phospho-L-serine + 2-Oxoglutarate <=> 3-Phosphonooxypyruvate + L-Glutamate (R04173, EC 2.6.1.52). Catalysed by phosphoserine aminotransferase: serC (CJE0371).
L-Cystathionine <=> L-Homocysteine. L-Cystathionine + H2O <=> L-Homocysteine + Ammonia + Pyruvate (R01286, EC 4.4.1.13). Catalysed by cysteine-S-conjugate beta-lyase: metC (CJE1581).
2-(2'-Methylthio)ethylmalic acid <=> 3-(2'-Methylthio)ethylmalic acid (R08620, EC 4.2.1.170). Catalysed by 3-isopropylmalate/(R)-2-methylmalate dehydratase large subunit: leuC.
2-Oxo-5-methylthiopentanoic acid <=> Homomethionine. 2-Oxo-5-methylthiopentanoic acid + L-Amino acid <=> Homomethionine + 2-Oxo acid (R08622, EC 2.6.1.-). Catalysed by branched-chain amino acid aminotransferase: ilvE.
L-Homocysteine <=> L-Methionine. 5-Methyltetrahydropteroyltri-L-glutamate + L-Homocysteine <=> Tetrahydropteroyltri-L-glutamate + L-Methionine (R04405, EC 2.1.1.14). Catalysed by 5-methyltetrahydropteroyltriglutamate--homocysteine methyltransferase: metE (CJE1335).
2-Phospho-D-glycerate <=> Phosphoenolpyruvate. 2-Phospho-D-glycerate <=> Phosphoenolpyruvate + H2O (R00658, EC 4.2.1.11). Catalysed by enolase 1/2/3: eno (CJE1844).
2-Phospho-D-glycerate <=> 3-Phospho-D-glycerate (R01518, EC 5.4.2.12). Catalysed by 2,3-bisphosphoglycerate-independent phosphoglycerate mutase: pgm (CJE0484).
Ammonia <=> L-Glutamine. L-Glutamine + H2O <=> L-Glutamate + Ammonia (R00256, EC 3.5.1.2, 6.3.5.5). Catalysed by carbamoyl-phosphate synthase large subunit: carB; carbamoyl-phosphate synthase small subunit: carA; phosphoribosylformylglycinamidine synthase subunit PurQ / glutaminase: purQ (CJE0621).
L-Proline <=> (S)-1-Pyrroline-5-carboxylate. L-Proline + NAD+ <=> (S)-1-Pyrroline-5-carboxylate + NADH + H+ (R01248, EC 1.5.1.2). Catalysed by pyrroline-5-carboxylate reductase: proC (CJE1219).
L-Proline <=> (S)-1-Pyrroline-5-carboxylate. L-Proline + NADP+ <=> (S)-1-Pyrroline-5-carboxylate + NADPH + H+ (R01251, EC 1.5.1.2). Catalysed by pyrroline-5-carboxylate reductase: proC.
L-Proline <=> (S)-1-Pyrroline-5-carboxylate. L-Proline + Quinone <=> (S)-1-Pyrroline-5-carboxylate + Hydroquinone (R01253, EC 1.5.5.2). Catalysed by RHH-type transcriptional regulator, proline utilization regulon repressor / proline dehydrogenase / delta 1-pyrroline-5-carboxylate dehydrogenase: CJE1676.
CDP-diacylglycerol <=> Phosphatidylserine. CDP-diacylglycerol + L-Serine <=> CMP + Phosphatidylserine (R01800, EC 2.7.8.8). Catalysed by CDP-diacylglycerol---serine O-phosphatidyltransferase: pssA (CJE1257).
Phosphatidylserine <=> Phosphatidylethanolamine. Phosphatidylserine <=> Phosphatidylethanolamine + CO2 (R02055, EC 4.1.1.65). Catalysed by phosphatidylserine decarboxylase: psd (CJE0934), CJE1258.
Phosphatidate <=> CDP-diacylglycerol. CTP + Phosphatidate <=> Diphosphate + CDP-diacylglycerol (R01799, EC 2.7.7.41). Catalysed by phosphatidate cytidylyltransferase: cdsA (CJE1536).
Phosphatidate <=> 1-Acyl-sn-glycerol 3-phosphate. Phosphatidate + CoA <=> 1-Acyl-sn-glycerol 3-phosphate + Acyl-CoA (R02241, EC 2.3.1.51). Catalysed by 1-acyl-sn-glycerol-3-phosphate acyltransferase: CJE0623.
1,2-Diacyl-sn-glycerol <=> Phosphatidate. ATP + 1,2-Diacyl-sn-glycerol <=> ADP + Phosphatidate (R02240, EC 2.7.1.107). Catalysed by diacylglycerol kinase (ATP): dgkA (CJE0307).
Phosphatidylcholine <=> (9Z,12Z,15Z)-Octadecatrienoic acid. Phosphatidylcholine + H2O <=> 1-Acyl-sn-glycero-3-phosphocholine + (9Z,12Z,15Z)-Octadecatrienoic acid (R07859, EC 3.1.1.4). Catalysed by phospholipase A1/A2: pldA (CJE1540).
Phosphatidylcholine <=> (9Z,12Z,15Z)-Octadecatrienoic acid. Phosphatidylcholine + H2O <=> 2-Acyl-sn-glycero-3-phosphocholine + (9Z,12Z,15Z)-Octadecatrienoic acid (R07860, EC 3.1.1.32). Catalysed by phospholipase A1/A2: pldA.
ADP <=> ATP. ATP + NDP <=> ADP + Nucleoside triphosphate (R00331, EC 2.7.4.6). Catalysed by nucleoside-diphosphate kinase: ndk (CJE0377).
L-Glutamate 5-semialdehyde <=> L-Glutamyl 5-phosphate. L-Glutamate 5-semialdehyde + Orthophosphate + NADP+ <=> L-Glutamyl 5-phosphate + NADPH + H+ (R03313, EC 1.2.1.41). Catalysed by glutamate-5-semialdehyde dehydrogenase: proA (CJE0662).
N-Acetyl-L-glutamate 5-semialdehyde <=> N-Acetyl-L-glutamate 5-phosphate. N-Acetyl-L-glutamate 5-semialdehyde + Orthophosphate + NADP+ <=> N-Acetyl-L-glutamate 5-phosphate + NADPH + H+ (R03443, EC 1.2.1.38). Catalysed by N-acetyl-gamma-glutamyl-phosphate reductase: argC (CJE0275).
sn-Glycerol 3-phosphate <=> Glycerone phosphate. sn-Glycerol 3-phosphate + NAD+ <=> Glycerone phosphate + NADH + H+ (R00842, EC 1.1.1.94). Catalysed by glycerol-3-phosphate dehydrogenase (NAD(P)+): gpsA (CJE1330).
sn-Glycerol 3-phosphate <=> Glycerone phosphate. sn-Glycerol 3-phosphate + NADP+ <=> Glycerone phosphate + NADPH + H+ (R00844, EC 1.1.1.94). Catalysed by glycerol-3-phosphate dehydrogenase (NAD(P)+): gpsA.
sn-Glycerol 3-phosphate <=> 1-Acyl-sn-glycerol 3-phosphate. Acyl phosphate + sn-Glycerol 3-phosphate <=> 1-Acyl-sn-glycerol 3-phosphate + Orthophosphate (R12241, EC 2.3.1.275). Catalysed by acyl phosphate:glycerol-3-phosphate acyltransferase: CJE0406.
D-Ribulose 5-phosphate <=> D-Xylulose 5-phosphate (R01529, EC 5.1.3.1). Catalysed by ribulose-phosphate 3-epimerase: rpe (CJE0501).
2-Polyprenyl-6-methoxy-1,4-benzoquinone <=> 2-Polyprenyl-3-methyl-6-methoxy-1,4-benzoquinone. 2-Polyprenyl-6-methoxy-1,4-benzoquinone + S-Adenosyl-L-methionine <=> 2-Polyprenyl-3-methyl-6-methoxy-1,4-benzoquinone + S-Adenosyl-L-homocysteine (R08774). Catalysed by demethylmenaquinone methyltransferase / 2-methoxy-6-polyprenyl-1,4-benzoquinol methylase: ubiE.
D-Fructose 1,6-bisphosphate <=> Glycerone phosphate + D-Glyceraldehyde 3-phosphate (R01068, EC 4.1.2.13). Catalysed by fructose-bisphosphate aldolase, class II: fbaA (CJE0700).
D-Glyceraldehyde 3-phosphate <=> Glycerone phosphate (R01015, EC 5.3.1.1). Catalysed by triosephosphate isomerase (TIM): tpiA (CJE1588).
D-Glyceraldehyde 3-phosphate <=> 3-Phospho-D-glyceroyl phosphate. D-Glyceraldehyde 3-phosphate + Orthophosphate + NAD+ <=> 3-Phospho-D-glyceroyl phosphate + NADH + H+ (R01061, EC 1.2.1.12). Catalysed by glyceraldehyde 3-phosphate dehydrogenase (phosphorylating): gapA (CJE1590).
D-Glyceraldehyde 3-phosphate + D-Fructose 6-phosphate <=> D-Erythrose 4-phosphate + D-Xylulose 5-phosphate. D-Fructose 6-phosphate + D-Glyceraldehyde 3-phosphate <=> D-Erythrose 4-phosphate + D-Xylulose 5-phosphate (R01067, EC 2.2.1.1). Catalysed by transketolase: tkt (CJE1817).
D-Glyceraldehyde 3-phosphate + Sedoheptulose 7-phosphate <=> D-Xylulose 5-phosphate + D-Ribose 5-phosphate. Sedoheptulose 7-phosphate + D-Glyceraldehyde 3-phosphate <=> D-Ribose 5-phosphate + D-Xylulose 5-phosphate (R01641, EC 2.2.1.1). Catalysed by transketolase: tkt.
D-Ribose 5-phosphate <=> 5-Phospho-alpha-D-ribose 1-diphosphate. ATP + D-Ribose 5-phosphate <=> AMP + 5-Phospho-alpha-D-ribose 1-diphosphate (R01049, EC 2.7.6.1). Catalysed by ribose-phosphate pyrophosphokinase: prsA (CJE0996).
D-Ribose 5-phosphate <=> D-Ribulose 5-phosphate (R01056, EC 5.3.1.6). Catalysed by ribose 5-phosphate isomerase B: rpiB (CJE1003).
D-Glyceraldehyde 3-phosphate + Sedoheptulose 7-phosphate <=> D-Erythrose 4-phosphate + D-Fructose 6-phosphate. Sedoheptulose 7-phosphate + D-Glyceraldehyde 3-phosphate <=> D-Erythrose 4-phosphate + D-Fructose 6-phosphate (R08575, EC 2.2.1.2). Catalysed by transaldolase: tal (CJE0329).
D-Fructose 6-phosphate <=> D-Fructose 1,6-bisphosphate. D-Fructose 1,6-bisphosphate + H2O <=> D-Fructose 6-phosphate + Orthophosphate (R00762, EC 3.1.3.11). Catalysed by fructose-1,6-bisphosphatase I: fbp (CJE0927).
Indole <=> L-Tryptophan. L-Serine + Indole <=> L-Tryptophan + H2O (R00674, EC 4.2.1.20). Catalysed by tryptophan synthase alpha chain: trpA; tryptophan synthase beta chain: trpB.
L-Arginine <=> Agmatine. L-Arginine <=> Agmatine + CO2 (R00566, EC 4.1.1.19). Catalysed by arginine decarboxylase: speA (CJE0855).
Agmatine <=> N-Carbamoylputrescine. Agmatine + H2O <=> N-Carbamoylputrescine + Ammonia (R01416, EC 3.5.3.12). Catalysed by agmatine deiminase: CJE1027.
Agmatine <=> N1-[(S)-3-amino-3-carboxypropyl]agmatine. N1-[(S)-3-amino-3-carboxypropyl]agmatine + NADP+ + H2O <=> Agmatine + L-Aspartate 4-semialdehyde + NADPH + H+ (R13291, EC 1.5.1.55). Catalysed by carboxyaminopropylagmatine dehydrogenase: CJE0165.
N1-[(S)-3-amino-3-carboxypropyl]agmatine <=> N1-(3-Aminopropyl)agmatine. N1-[(S)-3-amino-3-carboxypropyl]agmatine <=> N1-(3-Aminopropyl)agmatine + CO2 (R13284, EC 4.1.1.127). Catalysed by carboxyaminopropylagmatine decarboxylase: nspC (CJE1688).
Prephenate <=> 3-(4-Hydroxyphenyl)pyruvate. Prephenate + NAD+ <=> 3-(4-Hydroxyphenyl)pyruvate + CO2 + NADH + H+ (R01728, EC 1.3.1.12). Catalysed by prephenate dehydrogenase: tyrA (CJE0125).
Isocitrate <=> Oxalosuccinate. Isocitrate + NADP+ <=> Oxalosuccinate + NADPH + H+ (R01899, EC 1.1.1.42). Catalysed by isocitrate dehydrogenase: icd (CJE0635).
Oxalosuccinate <=> 2-Oxoglutarate. Oxalosuccinate <=> 2-Oxoglutarate + CO2 (R00268, EC 1.1.1.42). Catalysed by isocitrate dehydrogenase: icd.
(S)-Malate <=> Oxaloacetate. (S)-Malate + Quinone <=> Oxaloacetate + Hydroquinone (R00361, EC 1.1.5.4). Catalysed by malate dehydrogenase (quinone): CJE0442.
(S)-Malate <=> Fumarate. (S)-Malate <=> Fumarate + H2O (R01082, EC 4.2.1.2). Catalysed by fumarate hydratase, class II: fumC (CJE1556).
D-Glucose 1-phosphate <=> alpha-D-Glucose 6-phosphate (R00959, EC 5.4.2.2). Catalysed by phosphomannomutase / phosphoglucomutase: algC.
alpha-D-Glucose 6-phosphate <=> beta-D-Glucose 6-phosphate (R02739, EC 5.3.1.9). Catalysed by glucose-6-phosphate isomerase: pgi (CJE1706).
alpha-D-Glucose 6-phosphate <=> beta-D-Fructose 6-phosphate (R02740, EC 5.3.1.9). Catalysed by glucose-6-phosphate isomerase: pgi.
alpha-D-Glucose 6-phosphate <=> D-Fructose 6-phosphate (R13199, EC 5.3.1.9). Catalysed by glucose-6-phosphate isomerase: pgi.
D-Glucose 1-phosphate <=> D-Glucose 6-phosphate (R08639, EC 5.4.2.2). Catalysed by phosphomannomutase / phosphoglucomutase: algC.
D-Glucose 6-phosphate <=> D-Fructose 6-phosphate (R00771, EC 5.3.1.9). Catalysed by glucose-6-phosphate isomerase: pgi.
1D-myo-Inositol 3-phosphate <=> myo-Inositol. 1D-myo-Inositol 3-phosphate + H2O <=> myo-Inositol + Orthophosphate (R01187, EC 3.1.3.25). Catalysed by myo-inositol-1(or 4)-monophosphatase: CJE0123.
L-Homoserine <=> O-Succinyl-L-homoserine. Succinyl-CoA + L-Homoserine <=> CoA + O-Succinyl-L-homoserine (R01777, EC 2.3.1.46). Catalysed by homoserine O-succinyltransferase/O-acetyltransferase: metA (CJE1894).
Succinate <=> Succinyl-CoA. ATP + Succinate + CoA <=> ADP + Orthophosphate + Succinyl-CoA (R00405, EC 6.2.1.5). Catalysed by succinyl-CoA synthetase alpha subunit: sucD (CJE0638); succinyl-CoA synthetase beta subunit: sucC (CJE0637).
Succinate <=> Fumarate. Quinone + Succinate <=> Hydroquinone + Fumarate (R02164, EC 1.3.5.1). Catalysed by succinate dehydrogenase flavoprotein subunit: frdA (CJE0458); succinate dehydrogenase iron-sulfur subunit: sdhB (CJE0489); succinate dehydrogenase cytochrome b subunit: sdhC (CJE0490); succinate dehydrogenase iron-sulfur subunit: frdB (CJE0459); succinate dehydrogenase subunit C: frdC (CJE0457).
L-Threonine <=> 2-Oxobutanoate. L-Threonine <=> 2-Oxobutanoate + Ammonia (R00996, EC 4.3.1.19). Catalysed by threonine dehydratase: ilvA.
Fe-coproporphyrin III <=> Coproporphyrin III. Fe-coproporphyrin III + 2 H+ <=> Coproporphyrin III + Fe2+ (R11329, EC 4.99.1.9). Catalysed by protoporphyrin/coproporphyrin ferrochelatase: hemH.
Aminofructose 6-phosphate <=> Iminoerythrose 4-phosphate. Aminofructose 6-phosphate + D-Ribose 5-phosphate <=> Iminoerythrose 4-phosphate + Sedoheptulose 7-phosphate (R06590, EC 2.2.1.1). Catalysed by transketolase: tkt.
AMP <=> ADP. ATP + AMP <=> 2 ADP (R00127, EC 2.7.4.3). Catalysed by adenylate kinase: adk (CJE0742).
IMP <=> 1-(5'-Phosphoribosyl)-5-formamido-4-imidazolecarboxamide. IMP + H2O <=> 1-(5'-Phosphoribosyl)-5-formamido-4-imidazolecarboxamide (R01127, EC 3.5.4.10). Catalysed by phosphoribosylaminoimidazolecarboxamide formyltransferase / IMP cyclohydrolase: purH (CJE1033).
IMP <=> Xanthosine 5'-phosphate. IMP + NAD+ + H2O <=> Xanthosine 5'-phosphate + NADH + H+ (R01130, EC 1.1.1.205). Catalysed by IMP dehydrogenase: guaB (CJE1201).
Xanthosine 5'-phosphate <=> Xanthine. Xanthosine 5'-phosphate + Diphosphate <=> Xanthine + 5-Phospho-alpha-D-ribose 1-diphosphate (R02142, EC 2.4.2.22). Catalysed by xanthine phosphoribosyltransferase: CJE1562.
Xanthosine 5'-phosphate <=> Xanthosine. Xanthosine 5'-phosphate + H2O <=> Xanthosine + Orthophosphate (R02719, EC 3.1.3.5). Catalysed by 5'/3'-nucleotidase: surE (CJE0339).
L-Asparagine <=> L-Aspartate. L-Asparagine + H2O <=> L-Aspartate + Ammonia (R00485, EC 3.5.1.1). Catalysed by L-asparaginase: ansA (CJE0029).
Sulfate <=> Adenylyl sulfate. ATP + Sulfate <=> Diphosphate + Adenylyl sulfate (R00529, EC 2.7.7.4). Catalysed by sulfate adenylyltransferase: CJE1781.
(S)-Lactate <=> Pyruvate. (S)-Lactate + NAD+ <=> Pyruvate + NADH + H+ (R00703, EC 1.1.1.27). Catalysed by L-lactate dehydrogenase: ldh (CJE1301).
Ethanol <=> Acetaldehyde. Ethanol + NADP+ <=> Acetaldehyde + NADPH + H+ (R00746, EC 1.1.1.2). Catalysed by alcohol dehydrogenase (NADP+): CJE1719.
5-Phosphoribosylamine <=> 5-Phospho-alpha-D-ribose 1-diphosphate. 5-Phosphoribosylamine + Diphosphate + L-Glutamate <=> L-Glutamine + 5-Phospho-alpha-D-ribose 1-diphosphate + H2O (R01072, EC 2.4.2.14). Catalysed by amidophosphoribosyltransferase: purF (CJE0189).
L-Leucine <=> 4-Methyl-2-oxopentanoate. L-Leucine + 2-Oxoglutarate <=> 4-Methyl-2-oxopentanoate + L-Glutamate (R01090, EC 2.6.1.42). Catalysed by branched-chain amino acid aminotransferase: ilvE.
Apo-[acyl-carrier protein] <=> Acyl-carrier protein. CoA + Apo-[acyl-carrier protein] <=> Adenosine 3',5'-bisphosphate + Acyl-carrier protein (R01625, EC 2.7.8.7). Catalysed by holo-[acyl-carrier protein] synthase: acpS (CJE1596).
N-Acetylornithine <=> N-Acetyl-L-glutamate 5-semialdehyde. N-Acetylornithine + 2-Oxoglutarate <=> N-Acetyl-L-glutamate 5-semialdehyde + L-Glutamate (R02283, EC 2.6.1.11). Catalysed by acetylornithine/N-succinyldiaminopimelate aminotransferase: argD (CJE0278).
5-Phosphoribosylamine <=> 5'-Phosphoribosylglycinamide. ATP + 5-Phosphoribosylamine + Glycine <=> ADP + Orthophosphate + 5'-Phosphoribosylglycinamide (R04144, EC 6.3.4.13). Catalysed by phosphoribosylamine---glycine ligase: purD (CJE1387).
5'-Phosphoribosylglycinamide <=> 5'-Phosphoribosyl-N-formylglycinamide. 10-Formyltetrahydrofolate + 5'-Phosphoribosylglycinamide <=> Tetrahydrofolate + 5'-Phosphoribosyl-N-formylglycinamide (R04325, EC 2.1.2.2). Catalysed by phosphoribosylglycinamide formyltransferase 1: purN (CJE0180), CJE1515.
5'-Phosphoribosyl-N-formylglycinamide <=> 2-(Formamido)-N1-(5'-phosphoribosyl)acetamidine. ATP + 5'-Phosphoribosyl-N-formylglycinamide + L-Glutamine + H2O <=> ADP + Orthophosphate + 2-(Formamido)-N1-(5'-phosphoribosyl)acetamidine + L-Glutamate (R04463, EC 6.3.5.3). Catalysed by phosphoribosylformylglycinamidine synthase subunit PurS: purS (CJE0620); phosphoribosylformylglycinamidine synthase subunit PurQ / glutaminase: purQ; phosphoribosylformylglycinamidine synthase subunit PurL: purL (CJE1035).
2-(Formamido)-N1-(5'-phosphoribosyl)acetamidine <=> Aminoimidazole ribotide. ATP + 2-(Formamido)-N1-(5'-phosphoribosyl)acetamidine <=> ADP + Orthophosphate + Aminoimidazole ribotide (R04208, EC 6.3.3.1). Catalysed by phosphoribosylformylglycinamidine cyclo-ligase: purM (CJE1700).
5-Carboxyamino-1-(5-phospho-D-ribosyl)imidazole <=> 1-(5-Phospho-D-ribosyl)-5-amino-4-imidazolecarboxylate (R07405, EC 5.4.99.18). Catalysed by 5-(carboxyamino)imidazole ribonucleotide mutase: purE (CJE0802).
1-(5-Phospho-D-ribosyl)-5-amino-4-imidazolecarboxylate <=> 1-(5'-Phosphoribosyl)-5-amino-4-(N-succinocarboxamide)-imidazole. ATP + 1-(5-Phospho-D-ribosyl)-5-amino-4-imidazolecarboxylate + L-Aspartate <=> ADP + Orthophosphate + 1-(5'-Phosphoribosyl)-5-amino-4-(N-succinocarboxamide)-imidazole (R04591, EC 6.3.2.6). Catalysed by phosphoribosylaminoimidazole-succinocarboxamide synthase: purC (CJE0619).
1-(5'-Phosphoribosyl)-5-amino-4-(N-succinocarboxamide)-imidazole <=> 1-(5'-Phosphoribosyl)-5-amino-4-imidazolecarboxamide. 1-(5'-Phosphoribosyl)-5-amino-4-(N-succinocarboxamide)-imidazole <=> Fumarate + 1-(5'-Phosphoribosyl)-5-amino-4-imidazolecarboxamide (R04559, EC 4.3.2.2). Catalysed by adenylosuccinate lyase: purB-1 (CJE0023).
1-(5'-Phosphoribosyl)-5-amino-4-imidazolecarboxamide <=> 1-(5'-Phosphoribosyl)-5-formamido-4-imidazolecarboxamide. 10-Formyltetrahydrofolate + 1-(5'-Phosphoribosyl)-5-amino-4-imidazolecarboxamide <=> Tetrahydrofolate + 1-(5'-Phosphoribosyl)-5-formamido-4-imidazolecarboxamide (R04560, EC 2.1.2.3). Catalysed by phosphoribosylaminoimidazolecarboxamide formyltransferase / IMP cyclohydrolase: purH.
2-Octaprenyl-6-methoxy-1,4-benzoquinone <=> 2-Octaprenyl-3-methyl-6-methoxy-1,4-benzoquinone. 2-Octaprenyl-6-methoxy-1,4-benzoquinone + S-Adenosyl-L-methionine <=> 2-Octaprenyl-3-methyl-6-methoxy-1,4-benzoquinone + S-Adenosyl-L-homocysteine (R04990). Catalysed by demethylmenaquinone methyltransferase / 2-methoxy-6-polyprenyl-1,4-benzoquinol methylase: ubiE.
UDP-glucose <=> D-Glucose 1-phosphate. UTP + D-Glucose 1-phosphate <=> Diphosphate + UDP-glucose (R00289, EC 2.7.7.9). Catalysed by UTP--glucose-1-phosphate uridylyltransferase: galU (CJE1707).

Other genes on the map:
plsX (CJE0374): fatty acid/phospholipid synthesis protein PlsX [K03621; EC 2.3.1.274]
CJE1025: hydrolase, carbon-nitrogen family [K12251; EC 3.5.1.53]

Modules complete in this genome:
Valine/isoleucine biosynthesis, pyruvate => valine / 2-oxobutanoate => isoleucine (M00019)
Cysteine biosynthesis, serine => cysteine (M00021)
Shikimate pathway, phosphoenolpyruvate + erythrose-4P => chorismate (M00022)
Tryptophan biosynthesis, chorismate => tryptophan (M00023)
Histidine biosynthesis, PRPP => histidine (M00026)
Threonine biosynthesis, aspartate => homoserine => threonine (M00018)
Heme biosynthesis, plants and bacteria, glutamate => heme (M00121)
Leucine biosynthesis, 2-oxoisovalerate => 2-oxoisocaproate (M00432)

Related pathways:
Glycolysis / Gluconeogenesis; Citrate cycle (TCA cycle); Pentose phosphate pathway; Ubiquinone and other terpenoid-quinone biosynthesis; Arginine biosynthesis; Purine metabolism; Alanine, aspartate and glutamate metabolism; Glycine, serine and threonine metabolism; Monobactam biosynthesis; Cysteine and methionine metabolism; Valine, leucine and isoleucine degradation; Valine, leucine and isoleucine biosynthesis; Lysine biosynthesis; Carbapenem biosynthesis; Histidine metabolism; Tryptophan metabolism; Phenylalanine, tyrosine and tryptophan biosynthesis; Novobiocin biosynthesis; Cyanoamino acid metabolism; Starch and sucrose metabolism; Streptomycin biosynthesis; Glycerophospholipid metabolism; alpha-Linolenic acid metabolism; Glyoxylate and dicarboxylate metabolism; Butanoate metabolism; Riboflavin metabolism; Pantothenate and CoA biosynthesis; Porphyrin metabolism; Terpenoid backbone biosynthesis; Biosynthesis of various plant secondary metabolites
